One subsystem of tsampler (dmccloskey/thermodynamics), a genome-scale metabolic model of Escherichia coli str. K-12 substr. MG1655: 37 reactions and 15 genes.

reaction | equation | compartment | EC | gene rule | PMID
FAD reductase | FAD [cytosol] + NADH [cytosol] + H+ [cytosol] -> NAD+ [cytosol] + FADH2 [cytosol] + FADRx_plus | several | 1.5.1.36, 1.5.1.37, 1.5.1.45 | fre [b3844] | -
isochorismate synthase | chorismate [cytosol] -> Isochorismate [cytosol] + ICHORS_plus | several | 5.4.4.2 | menF [b2265] | -
COFACTOR_2 | ATP [cytosol] + Fe2+ [cytosol] + 6 H+ [cytosol] + 2-Oxoglutarate [cytosol] + 3 Fumarate [cytosol] + O2 [cytosol] + Isochorismate [cytosol] + all-trans-Octaprenyl diphosphate [cytosol] + Uroporphyrinogen III [cytosol] -> 2 Diphosphate [cytosol] + 2-Demethylmenaquinol 8 [cytosol] + 3 H2O [cytosol] + Protoheme [cytosol] + AMP [cytosol] + 8 CO2 [cytosol] + Pyruvate [cytosol] + 3 Succinate [cytosol] + COFACTOR_2_plus | several | - | - | -
COFACTOR_3_amet | NADPH [cytosol] + 4 S-Adenosyl-L-methionine [cytosol] + 2-Demethylmenaquinol 8 [cytosol] + ATP [cytosol] + NAD+ [cytosol] + H2O [cytosol] + Fe2+ [cytosol] + L-Tyrosine [cytosol] + Protoheme [cytosol] + Cob(I)alamin [cytosol] + Farnesyl diphosphate [cytosol] + Uroporphyrinogen III [cytosol] + 3 (2,3-Dihydroxybenzoyl)adenylate [cytosol] + 3 L-seryl-AMP [cytosol] -> p-Cresol [cytosol] + Diphosphate [cytosol] + Menaquinol 8 [cytosol] + NADP+ [cytosol] + Siroheme [cytosol] + Adenosylcobalamin [cytosol] + NADH [cytosol] + Heme O [cytosol] + L-Methionine [cytosol] + Enterochelin [cytosol] + 15 H+ [cytosol] + 5'-Deoxyadenosine [cytosol] + 6 AMP [cytosol] + 3 S-Adenosyl-L-homocysteine [cytosol] + Inorganic triphosphate [cytosol] + dehydroglycine [cytosol] + COFACTOR_3_amet_plus | several | - | - | -
5'-deoxyadenosine nuclosidase | H2O [cytosol] + 5'-Deoxyadenosine [cytosol] -> 5'-deoxyribose [cytosol] + Adenine [cytosol] + 5DOAN_plus | several | - | mtn [b0159] | -
THIAMIN | NADPH [cytosol] + S-Adenosyl-L-methionine [cytosol] + 3 ATP [cytosol] + 1-deoxy-D-xylulose 5-phosphate [cytosol] + IscS with bound sulfur [cytosol] + 5-amino-1-(5-phospho-D-ribosyl)imidazole [cytosol] + dehydroglycine [cytosol] -> Thiamine diphosphate [cytosol] + 2 Diphosphate [cytosol] + NADP+ [cytosol] + 2 H2O [cytosol] + 2 ADP [cytosol] + L-Methionine [cytosol] + H+ [cytosol] + 5'-Deoxyadenosine [cytosol] + AMP [cytosol] + CO2 [cytosol] + Formate [cytosol] + IscS sulfur acceptor protein [cytosol] + carbon monoxide [cytosol] + THIAMIN_plus | several | - | - | -
ISC Cysteine desulfuration | L-Cysteine [cytosol] + IscS sulfur acceptor protein [cytosol] -> L-Alanine [cytosol] + IscS with bound sulfur [cytosol] + ICYSDS_plus | several | - | iscS [b2530] | -
COFACTOR_11_amet | 4 NADPH [cytosol] + 3 S-Adenosyl-L-methionine [cytosol] + Malonyl-CoA [cytosol] + ATP [cytosol] + L-Alanine [cytosol] + [2Fe-2S] iron-sulfur cluster [cytosol] + IscS with bound sulfur [cytosol] + IscU scaffold protein [cytosol] + 2 Malonyl-[acyl-carrier protein] [cytosol] -> S-Adenosyl-4-methylthio-2-oxobutanoate [cytosol] + Biotin [cytosol] + 4 NADP+ [cytosol] + CoA [cytosol] + H2O [cytosol] + ADP [cytosol] + L-Methionine [cytosol] + Phosphate [cytosol] + 2 H+ [cytosol] + 5'-Deoxyadenosine [cytosol] + 2 CO2 [cytosol] + S-Adenosyl-L-homocysteine [cytosol] + IscS sulfur acceptor protein [cytosol] + IscU with bound [2Fe-2S] cluster [cytosol] + 2 acyl carrier protein [cytosol] + Methanol [cytosol] + COFACTOR_11_amet_plus | several | - | - | -
ISC [2Fe-2S] Transfer | 4 H+ [cytosol] + IscU with bound [2Fe-2S] cluster [cytosol] -> [2Fe-2S] iron-sulfur cluster [cytosol] + IscU scaffold protein [cytosol] + I2FE2ST_plus | several | - | iscA [b2528] and iscU [b2529] | -
ISC [2Fe-2S] Synthesis | 2 Fe2+ [cytosol] + FADH2 [cytosol] + 2 IscS with bound sulfur [cytosol] + IscU scaffold protein [cytosol] -> FAD [cytosol] + 6 H+ [cytosol] + 2 IscS sulfur acceptor protein [cytosol] + IscU with bound [2Fe-2S] cluster [cytosol] + I2FE2SS_plus | several | - | cyaY [b3807] and iscS [b2530] and iscU [b2529] | -
COFACTOR_4 | 2 Fe2+ [cytosol] + 2 FADH2 [cytosol] + 2 IscS with bound sulfur [cytosol] + IscU with bound [2Fe-2S] cluster [cytosol] -> [4Fe-4S] iron-sulfur cluster [cytosol] + 2 FAD [cytosol] + 2 IscS sulfur acceptor protein [cytosol] + IscU scaffold protein [cytosol] + COFACTOR_4_plus | several | - | - | -
COFACTOR_8_amet | 2 S-Adenosyl-L-methionine [cytosol] + [4Fe-4S] iron-sulfur cluster [cytosol] + NAD+ [cytosol] + 2 H+ [cytosol] + Octanoyl-ACP (n-C8:0ACP) [cytosol] -> lipoate (protein bound) [cytosol] + 2 Fe2+ [cytosol] + [2Fe-2S] iron-sulfur cluster [cytosol] + NADH [cytosol] + 2 L-Methionine [cytosol] + 2 5'-Deoxyadenosine [cytosol] + acyl carrier protein [cytosol] + COFACTOR_8_amet_plus | several | - | - | -
MOLYBDOPTERIN_3 | ATP [cytosol] + NADH [cytosol] + H+ [cytosol] + IscS with bound sulfur [cytosol] + MoaD Protein with carboxylate [cytosol] -> Diphosphate [cytosol] + NAD+ [cytosol] + AMP [cytosol] + IscS sulfur acceptor protein [cytosol] + MoaD Protein with thiocarboxylate [cytosol] + MOLYBDOPTERIN_3_plus | several | - | - | -
MOLYBDOPTERIN_1 | ATP [cytosol] + H2O [cytosol] + GTP [cytosol] + Cu2+ [cytosol] + 2 MoaD Protein with thiocarboxylate [cytosol] -> 2 Diphosphate [cytosol] + 4 H+ [cytosol] + adenylated molybdopterin [cytosol] + 2 MoaD Protein with carboxylate [cytosol] + MOLYBDOPTERIN_1_plus | several | - | - | -
molybdenum cofactor synthase | Molybdate [cytosol] + 2 H+ [cytosol] + adenylated molybdopterin [cytosol] -> H2O [cytosol] + Cu2+ [cytosol] + AMP [cytosol] + molybdenum cofactor [cytosol] + MOCOS_plus | several | - | moeA [b0827] | -
COFACTOR_5 | 2 GTP [cytosol] + 2 H+ [cytosol] + molybdenum cofactor [cytosol] + adenylated molybdopterin [cytosol] -> 2 Diphosphate [cytosol] + bis-molybdopterin guanine dinucleotide [cytosol] + Cu2+ [cytosol] + AMP [cytosol] + COFACTOR_5_plus | several | - | - | -
MOLYBDOPTERIN_2 | CTP [cytosol] + GTP [cytosol] + 2 H+ [cytosol] + 2 molybdenum cofactor [cytosol] -> molybdopterin cytosine dinucleotide [cytosol] + 2 Diphosphate [cytosol] + molybdopterin guanine dinucleotide [cytosol] + MOLYBDOPTERIN_2_plus | several | - | - | -
1-deoxy-D-xylulose 5-phosphate synthase | H+ [cytosol] + Pyruvate [cytosol] + Glyceraldehyde 3-phosphate [cytosol] -> CO2 [cytosol] + 1-deoxy-D-xylulose 5-phosphate [cytosol] + DXPS_plus | several | 2.2.1.7 | dxs [b0420] | -
COFACTOR_7 | NADPH [cytosol] + ATP [cytosol] + CTP [cytosol] + 2 H+ [cytosol] + 1-deoxy-D-xylulose 5-phosphate [cytosol] + 2 Flavodoxin reduced [cytosol] -> Diphosphate [cytosol] + NADP+ [cytosol] + H2O [cytosol] + ADP [cytosol] + CMP [cytosol] + 1-hydroxy-2-methyl-2-(E)-butenyl 4-diphosphate [cytosol] + 2 flavodoxin semi oxidized [cytosol] + COFACTOR_7_plus | several | - | - | -
1-hydroxy-2-methyl-2-(E)-butenyl 4-diphosphate reductase (ipdp) | NADH [cytosol] + H+ [cytosol] + 1-hydroxy-2-methyl-2-(E)-butenyl 4-diphosphate [cytosol] -> NAD+ [cytosol] + H2O [cytosol] + Isopentenyl diphosphate [cytosol] + IPDPS_plus | several | 1.17.1.2 | ispH [b0029] | -
Octaprenyl pyrophosphate synthase | 5 Isopentenyl diphosphate [cytosol] + Farnesyl diphosphate [cytosol] -> 5 Diphosphate [cytosol] + all-trans-Octaprenyl diphosphate [cytosol] + OCTDPS_plus | several | 2.5.1.90 | ispB [b3187] | -
COFACTOR_9_amet | 3 S-Adenosyl-L-methionine [cytosol] + chorismate [cytosol] + 1.5 O2 [cytosol] + all-trans-Octaprenyl diphosphate [cytosol] -> Diphosphate [cytosol] + Ubiquinol-8 [cytosol] + 2 H+ [cytosol] + CO2 [cytosol] + 3 S-Adenosyl-L-homocysteine [cytosol] + Pyruvate [cytosol] + COFACTOR_9_amet_plus | several | - | - | -
Undecaprenyl diphosphate synthase | 8 Isopentenyl diphosphate [cytosol] + Farnesyl diphosphate [cytosol] -> 8 Diphosphate [cytosol] + Undecaprenyl diphosphate [cytosol] + UDCPDPS_plus | several | 2.5.1, 2.5.1.31, 2.5.1. | ispU [b0174] | -
COFACTOR_6 | NADH [cytosol] + H+ [cytosol] + 2 Isopentenyl diphosphate [cytosol] + 1-hydroxy-2-methyl-2-(E)-butenyl 4-diphosphate [cytosol] -> 2 Diphosphate [cytosol] + NAD+ [cytosol] + H2O [cytosol] + Farnesyl diphosphate [cytosol] + COFACTOR_6_plus | several | - | - | -
VITB6 | L-Glutamate [cytosol] + 4 NAD+ [cytosol] + 1-deoxy-D-xylulose 5-phosphate [cytosol] + D-Erythrose 4-phosphate [cytosol] -> H2O [cytosol] + 4 NADH [cytosol] + Pyridoxal 5'-phosphate [cytosol] + Phosphate [cytosol] + 5 H+ [cytosol] + 2-Oxoglutarate [cytosol] + CO2 [cytosol] + VITB6_plus | several | - | - | -
COFACTOR_10 | L-Serine [cytosol] + 2 ATP [cytosol] + NAD+ [cytosol] + H2O [cytosol] + H+ [cytosol] + Isochorismate [cytosol] + 4 Porphobilinogen [cytosol] -> 2 Diphosphate [cytosol] + 4 Ammonium [cytosol] + NADH [cytosol] + Pyruvate [cytosol] + Uroporphyrinogen III [cytosol] + (2,3-Dihydroxybenzoyl)adenylate [cytosol] + L-seryl-AMP [cytosol] + COFACTOR_10_plus | several | - | - | -
NADP phosphatase | NADP+ [cytosol] + H2O [cytosol] -> NAD+ [cytosol] + Phosphate [cytosol] + NADPPPS_plus | several | 3.1.3.-, 3.1.3.1, 3.1.3.2 | - | -
GTHSYN | 2 ATP [cytosol] + L-Glutamate [cytosol] + Glycine [cytosol] + L-Cysteine [cytosol] -> Reduced glutathione [cytosol] + 2 ADP [cytosol] + 2 Phosphate [cytosol] + 2 H+ [cytosol] + GTHSYN_plus | several | - | - | -
COFACTOR_1 | NADPH [cytosol] + ATP [cytosol] + L-Glutamate [cytosol] + H+ [cytosol] -> Diphosphate [cytosol] + NADP+ [cytosol] + AMP [cytosol] + 5-Amino-4-oxopentanoate [cytosol] + COFACTOR_1_plus | several | - | - | -
porphobilinogen synthase | 2 5-Amino-4-oxopentanoate [cytosol] -> 2 H2O [cytosol] + H+ [cytosol] + Porphobilinogen [cytosol] + PPBNGS_plus | several | 4.2.1.24 | hemB [b0369] | -
COASYN | NADPH [cytosol] + L-Aspartate [cytosol] + 4 ATP [cytosol] + CTP [cytosol] + H2O [cytosol] + L-Cysteine [cytosol] + 5,10-Methylenetetrahydrofolate [cytosol] + 3-Methyl-2-oxobutanoate [cytosol] -> 5,6,7,8-Tetrahydrofolate [cytosol] + 3 Diphosphate [cytosol] + NADP+ [cytosol] + CoA [cytosol] + 2 ADP [cytosol] + AMP [cytosol] + 2 CO2 [cytosol] + CMP [cytosol] + COASYN_plus | several | - | - | -
THFSYN | L-Glutamine [cytosol] + 2 ATP [cytosol] + 3 H2O [cytosol] + GTP [cytosol] + chorismate [cytosol] -> 2 Diphosphate [cytosol] + ADP [cytosol] + 2 Phosphate [cytosol] + 5 H+ [cytosol] + AMP [cytosol] + Pyruvate [cytosol] + 7,8-Dihydrofolate [cytosol] + Formate [cytosol] + Glycolaldehyde [cytosol] + THFSYN_plus | several | - | - | -
dihydrofolate reductase | NADPH [cytosol] + H+ [cytosol] + 7,8-Dihydrofolate [cytosol] -> 5,6,7,8-Tetrahydrofolate [cytosol] + NADP+ [cytosol] + DHFR_plus | several | 1.5.1.3 | folM [b1606] or folA [b0048] | -
NADSYN_aerobic | L-Aspartate [cytosol] + 3 ATP [cytosol] + Ammonium [cytosol] + 5-Phospho-alpha-D-ribose 1-diphosphate [cytosol] + O2 [cytosol] + Dihydroxyacetone phosphate [cytosol] -> 3 Diphosphate [cytosol] + NADP+ [cytosol] + 2 H2O [cytosol] + ADP [cytosol] + Phosphate [cytosol] + AMP [cytosol] + CO2 [cytosol] + Hydrogen peroxide [cytosol] + NADSYN_aerobic_plus | several | - | - | -
FADSYN_1 | NADPH [cytosol] + 5 H2O [cytosol] + GTP [cytosol] + 2 6,7-Dimethyl-8-(1-D-ribityl)lumazine [cytosol] -> Diphosphate [cytosol] + NADP+ [cytosol] + Ammonium [cytosol] + Riboflavin [cytosol] + Phosphate [cytosol] + Formate [cytosol] + 2 4-(1-D-Ribitylamino)-5-aminouracil [cytosol] + FADSYN_1_plus | several | - | - | -
FADSYN_2 | D-Ribulose 5-phosphate [cytosol] + 4-(1-D-Ribitylamino)-5-aminouracil [cytosol] -> 2 H2O [cytosol] + Phosphate [cytosol] + H+ [cytosol] + Formate [cytosol] + 6,7-Dimethyl-8-(1-D-ribityl)lumazine [cytosol] + FADSYN_2_plus | several | - | - | -
FADSYN_3 | 2 ATP [cytosol] + Riboflavin [cytosol] -> Diphosphate [cytosol] + ADP [cytosol] + FAD [cytosol] + FADSYN_3_plus | several | - | - | -

Subsystem: Cofactor and Prosthetic Group Biosynthesis